# Cardiolipin Biosynthesis CL(18:0/22:5(4Z,7Z,10Z,13Z,16Z)/22:6(4Z,7Z,10Z,13Z,16Z,19Z)/18:2(9Z,12Z)) (PW215154)

Organism: Homo sapiens
Category: Metabolic

## Description
Cardiolipin (CL) is an important component of the inner mitochondrial membrane where it constitutes about 20% of the total lipid composition. It is essential for the optimal function of numerous enzymes that are involved in mitochondrial energy metabolism (Wikipedia). Cardiolipin biosynthesis occurs mainly in the mitochondria, but there also exists an alternative synthesis route for CDP-diacylglycerol that takes place in the endoplasmic reticulum. This second route may supplement this pathway. All membrane-localized enzymes are coloured dark green in the image. First, dihydroxyacetone phosphate (or glycerone phosphate) from glycolysis is used by the cytosolic enzyme glycerol-3-phosphate dehydrogenase [NAD(+)] to synthesize sn-glycerol 3-phosphate. Second, the mitochondrial outer membrane enzyme glycerol-3-phosphate acyltransferase esterifies an acyl-group to the sn-1 position of sn-glycerol 3-phosphate to form 1-acyl-sn-glycerol 3-phosphate (lysophosphatidic acid or LPA). Third, the enzyme 1-acyl-sn-glycerol-3-phosphate acyltransferase converts LPA into phosphatidic acid (PA or 1,2-diacyl-sn-glycerol 3-phosphate) by esterifying an acyl-group to the sn-2 position of the glycerol backbone. PA is then transferred to the inner mitochondrial membrane to continue cardiolipin synthesis. Fourth, magnesium-dependent phosphatidate cytidylyltransferase catalyzes the conversion of PA into CDP-diacylglycerol. Fifth, CDP-diacylglycerol--glycerol-3-phosphate 3-phosphatidyltransferase synthesizes phosphatidylglycerophosphate (PGP). Sixth, phosphatidylglycerophosphatase and protein-tyrosine phosphatase dephosphorylates PGP to form phosphatidylglycerol (PG). Last, cardiolipin synthase catalyzes the synthesis of cardiolipin by transferring a phosphatidyl group from a second CDP-diacylglycerol to PG. It requires a divalent metal cation cofactor.

## Proteins
Glycerol-3-phosphate dehydrogenase [NAD(+)], cytoplasmic (GPD1, P21695); 1-Acyl-sn-glycerol-3-phosphate acyltransferase epsilon (AGPAT5, Q9NUQ2); Phosphatidate cytidylyltransferase 2 (CDS2, O95674); CDP-diacylglycerol--glycerol-3-phosphate 3-phosphatidyltransferase, mitochondrial (PGS1, Q32NB8); Phosphatidylglycerophosphatase and protein-tyrosine phosphatase 1 (PTPMT1, Q8WUK0); Cardiolipin synthase (CRLS1, Q9UJA2); Glycerol-3-phosphate acyltransferase

## Genes in the diagram
GPAM

## Metabolites
CDP-DG(18:0/22:5(4Z,7Z,10Z,13Z,16Z)); CDP-DG(22:6(4Z,7Z,10Z,13Z,16Z,19Z)/18:2(9Z,12Z)); Coenzyme A; Cytidine monophosphate; Cytidine triphosphate; Dihydroxyacetone phosphate; Glycerol 3-phosphate; Heptadecanoyl-CoA; Hydrogen Ion; LysoPA(18:0/0:0); NAD; NADH; Osbondoyl-CoA; PA(18:0/22:5(4Z,7Z,10Z,13Z,16Z)); PG(16:0/16:0); PGP(18:0/22:5(4Z,7Z,10Z,13Z,16Z)); Phosphate; Pyrophosphate; Water

## Reactions among these elements
1. Dihydroxyacetone phosphate + NADH => Glycerol 3-phosphate + NAD; catalysed by Glycerol-3-phosphate dehydrogenase [NAD(+)], cytoplasmic (GPD1)
2. LysoPA(18:0/0:0) + Osbondoyl-CoA => PA(18:0/22:5(4Z,7Z,10Z,13Z,16Z)) + Coenzyme A; catalysed by 1-Acyl-sn-glycerol-3-phosphate acyltransferase epsilon (AGPAT5)
3. Cytidine triphosphate + PA(18:0/22:5(4Z,7Z,10Z,13Z,16Z)) => Pyrophosphate + CDP-DG(18:0/22:5(4Z,7Z,10Z,13Z,16Z)); catalysed by Phosphatidate cytidylyltransferase 2 (CDS2)
4. CDP-DG(18:0/22:5(4Z,7Z,10Z,13Z,16Z)) + Glycerol 3-phosphate => PGP(18:0/22:5(4Z,7Z,10Z,13Z,16Z)) + Cytidine monophosphate; catalysed by CDP-diacylglycerol--glycerol-3-phosphate 3-phosphatidyltransferase, mitochondrial (PGS1)

## References
PMID 16678169, PMID 21173190, PMID 22409430, PMID 18238778, PMID 16460752